Cardiolipin Biosynthesis CL(i-13:0/i-17:0/18:0/i-24:0) (SMP0456610)

Organism: Homo sapiens
Category: Metabolic

Summary:
Cardiolipin (CL) is an important component of the inner mitochondrial membrane where it constitutes about 20% of the total lipid composition. It is essential for the optimal function of numerous enzymes that are involved in mitochondrial energy metabolism (Wikipedia). Cardiolipin biosynthesis occurs mainly in the mitochondria, but there also exists an alternative synthesis route for CDP-diacylglycerol that takes place in the endoplasmic reticulum. This second route may supplement this pathway. All membrane-localized enzymes are coloured dark green in the image. First, dihydroxyacetone phosphate (or glycerone phosphate) from glycolysis is used by the cytosolic enzyme glycerol-3-phosphate dehydrogenase [NAD(+)] to synthesize sn-glycerol 3-phosphate. Second, the mitochondrial outer membrane enzyme glycerol-3-phosphate acyltransferase esterifies an acyl-group to the sn-1 position of sn-glycerol 3-phosphate to form 1-acyl-sn-glycerol 3-phosphate (lysophosphatidic acid or LPA). Third, the enzyme 1-acyl-sn-glycerol-3-phosphate acyltransferase converts LPA into phosphatidic acid (PA or 1,2-diacyl-sn-glycerol 3-phosphate) by esterifying an acyl-group to the sn-2 position of the glycerol backbone. PA is then transferred to the inner mitochondrial membrane to continue cardiolipin synthesis. Fourth, magnesium-dependent phosphatidate cytidylyltransferase catalyzes the conversion of PA into CDP-diacylglycerol. Fifth, CDP-diacylglycerol--glycerol-3-phosphate 3-phosphatidyltransferase synthesizes phosphatidylglycerophosphate (PGP). Sixth, phosphatidylglycerophosphatase and protein-tyrosine phosphatase dephosphorylates PGP to form phosphatidylglycerol (PG). Last, cardiolipin synthase catalyzes the synthesis of cardiolipin by transferring a phosphatidyl group from a second CDP-diacylglycerol to PG. It requires a divalent metal cation cofactor.

Proteins:
Glycerol-3-phosphate dehydrogenase [NAD(+)], cytoplasmic (GPD1, P21695); 1-Acyl-sn-glycerol-3-phosphate acyltransferase epsilon (AGPAT5, Q9NUQ2); Phosphatidate cytidylyltransferase 2 (CDS2, O95674); CDP-diacylglycerol--glycerol-3-phosphate 3-phosphatidyltransferase, mitochondrial (PGS1, Q32NB8); Phosphatidylglycerophosphatase and protein-tyrosine phosphatase 1 (PTPMT1, Q8WUK0); Cardiolipin synthase (CRLS1, Q9UJA2); Glycerol-3-phosphate acyltransferase

Genes in the diagram:
GPAM

Metabolites:
CDP-DG(i-13:0/i-17:0); Coenzyme A; Cytidine monophosphate; Cytidine triphosphate; Dihydroxyacetone phosphate; Glycerol 3-phosphate; Hydrogen Ion; Isoheptadecanoyl-CoA; Isotridecanoyl-CoA; LysoPA(i-13:0/0:0); NAD; NADH; PA(i-13:0/i-17:0); PG(16:0/16:0); PGP(i-13:0/i-17:0); Phosphate; Pyrophosphate; Water

Reactions among these elements:
1. Dihydroxyacetone phosphate + NADH => Glycerol 3-phosphate + NAD; enzyme: Glycerol-3-phosphate dehydrogenase [NAD(+)], cytoplasmic (GPD1)
2. Isotridecanoyl-CoA + Glycerol 3-phosphate => Coenzyme A + LysoPA(i-13:0/0:0); enzyme: Glycerol-3-phosphate acyltransferase (GPAM)
3. LysoPA(i-13:0/0:0) + Isoheptadecanoyl-CoA => PA(i-13:0/i-17:0) + Coenzyme A; enzyme: 1-Acyl-sn-glycerol-3-phosphate acyltransferase epsilon (AGPAT5)
4. Cytidine triphosphate + PA(i-13:0/i-17:0) => Pyrophosphate + CDP-DG(i-13:0/i-17:0); enzyme: Phosphatidate cytidylyltransferase 2 (CDS2)
5. CDP-DG(i-13:0/i-17:0) + Glycerol 3-phosphate => PGP(i-13:0/i-17:0) + Cytidine monophosphate; enzyme: CDP-diacylglycerol--glycerol-3-phosphate 3-phosphatidyltransferase, mitochondrial (PGS1)

References:
PMID 16678169, PMID 21173190, PMID 22409430, PMID 18238778, PMID 24549054, PMID 7772607, PMID 14702039, PMID 17974005